# Ribosome - Duncaniella sp. C9
KEGG pathway duq03010
Organism: Duncaniella sp. C9 (Prokaryotes > Bacteria > Bacteroidota > Duncaniella)
Projected from a reference pathway through KEGG orthologs, so not all of it need apply to this organism.
Only part of this genome's gene assignments is listed here.
Class: Genetic Information Processing > Translation

Genes
* rplK (E7745_01690): large subunit ribosomal protein L11 [K02867]
* rplN (E7745_13555): large subunit ribosomal protein L14 [K02874]
* rplP (E7745_13570): large subunit ribosomal protein L16 [K02878]
* rplB (E7745_13590): large subunit ribosomal protein L2 [K02886]
* rplT (E7745_04970): large subunit ribosomal protein L20 [K02887]
* rplU (E7745_09945): large subunit ribosomal protein L21 [K02888]
* rpmD (E7745_13515): large subunit ribosomal protein L30 [K02907]
* rpmF (E7745_05815): large subunit ribosomal protein L32 [K02911]
* rpmG (E7745_00840): large subunit ribosomal protein L33 [K02913]
* rpmI (E7745_04975): large subunit ribosomal protein L35 [K02916]
* rplE (E7745_13545): large subunit ribosomal protein L5 [K02931]
* E7745_13530: 50S ribosomal protein L6 [K02933]
* rpsK (E7745_13480): small subunit ribosomal protein S11 [K02948]
* rpsM (E7745_13485): small subunit ribosomal protein S13 [K02952]
* rpsN (E7745_13540): small subunit ribosomal protein S14 [K02954]
* rpsO (E7745_11195): small subunit ribosomal protein S15 [K02956]
* rpsQ (E7745_13560): small subunit ribosomal protein S17 [K02961]
* rpsR (E7745_06920): small subunit ribosomal protein S18 [K02963]
* rpsS (E7745_13585): small subunit ribosomal protein S19 [K02965]
* rpsB (E7745_06540): small subunit ribosomal protein S2 [K02967]
* rpsC (E7745_13575): small subunit ribosomal protein S3 [K02982]
* rpsD (E7745_13475): small subunit ribosomal protein S4 [K02986]
* E7745_13520: 30S ribosomal protein S5 [K02988]
* rpsG (E7745_13620): small subunit ribosomal protein S7 [K02992]
* rpsH (E7745_13535): small subunit ribosomal protein S8 [K02994]
* rpsI (E7745_06545): small subunit ribosomal protein S9 [K02996]
